Pathway: Nucleotide metabolism - Arcanobacterium phocisimile
KEGG pathway apho01232
Organism: Arcanobacterium phocisimile (Prokaryotes > Bacteria > Actinomycetota > Arcanobacterium)
Projected from a reference pathway through KEGG orthologs, so not all of it need apply to this organism.
Class: Pathway map

Deoxyribonucleotide biosynthesis, ADP/GDP/CDP/UDP => dATP/dGTP/dCTP/dUTP (module M00053, complete in this genome)
1. ADP => dADP. dADP + Thioredoxin disulfide + H2O <=> Thioredoxin + ADP (R02017, EC 1.17.4.1). Catalysed by ribonucleoside-diphosphate reductase alpha chain: nrdE (JTE88_00505); ribonucleoside-diphosphate reductase beta chain: nrdF (JTE88_00515).
2. dADP <=> dATP. ATP + dADP <=> ADP + dATP (R01137, EC 2.7.4.6). Catalysed by nucleoside-diphosphate kinase: ndk (JTE88_02755).
3. New starting compound: GDP => dGDP. dGDP + Thioredoxin disulfide + H2O <=> GDP + Thioredoxin (R02019, EC 1.17.4.1). Catalysed by ribonucleoside-diphosphate reductase alpha chain: nrdE; ribonucleoside-diphosphate reductase beta chain: nrdF.
4. dGDP <=> dGTP. ATP + dGDP <=> ADP + dGTP (R01857, EC 2.7.4.6). Catalysed by nucleoside-diphosphate kinase: ndk.
5. New starting compound: CDP => dCDP. dCDP + Thioredoxin disulfide + H2O <=> Thioredoxin + CDP (R02024, EC 1.17.4.1). Catalysed by ribonucleoside-diphosphate reductase alpha chain: nrdE; ribonucleoside-diphosphate reductase beta chain: nrdF.
6. dCDP <=> dCTP. ATP + dCDP <=> ADP + dCTP (R02326, EC 2.7.4.6). Catalysed by nucleoside-diphosphate kinase: ndk.
7. New starting compound: UDP <=> dUDP. dUDP + Thioredoxin disulfide + H2O <=> Thioredoxin + UDP (R02018, EC 1.17.4.1). Catalysed by ribonucleoside-diphosphate reductase alpha chain: nrdE; ribonucleoside-diphosphate reductase beta chain: nrdF.
8. dUDP <=> dUTP. ATP + dUDP <=> ADP + dUTP (R02331, EC 2.7.4.6). Catalysed by nucleoside-diphosphate kinase: ndk.

Guanine ribonucleotide biosynthesis, IMP => GDP,GTP (module M00050, complete in this genome)
1. IMP => Xanthosine 5'-phosphate. IMP + NAD+ + H2O <=> Xanthosine 5'-phosphate + NADH + H+ (R01130, EC 1.1.1.205). Catalysed by IMP dehydrogenase: JTE88_06740, JTE88_06760.
2. Xanthosine 5'-phosphate => GMP. ATP + Xanthosine 5'-phosphate + Ammonia <=> AMP + Diphosphate + GMP (R01230, EC 6.3.5.2). Catalysed by GMP synthase (glutamine-hydrolysing): guaA (JTE88_06690). Alternatively: ATP + Xanthosine 5'-phosphate + L-Glutamine + H2O <=> AMP + Diphosphate + GMP + L-Glutamate (R01231, EC 6.3.5.2). Catalysed by GMP synthase (glutamine-hydrolysing): guaA.
3. GMP <=> GDP. ATP + GMP <=> ADP + GDP (R00332, EC 2.7.4.8). Catalysed by guanylate kinase: gmk (JTE88_04290).
4. GDP <=> GTP. ATP + GDP <=> ADP + GTP (R00330, EC 2.7.4.6). Catalysed by nucleoside-diphosphate kinase: ndk.

Adenine ribonucleotide biosynthesis, IMP => ADP,ATP (module M00049, complete in this genome)
1. IMP => N6-(1,2-Dicarboxyethyl)-AMP. GTP + IMP + L-Aspartate <=> GDP + Orthophosphate + N6-(1,2-Dicarboxyethyl)-AMP (R01135, EC 6.3.4.4). Catalysed by adenylosuccinate synthase: JTE88_06000.
2. N6-(1,2-Dicarboxyethyl)-AMP => AMP. N6-(1,2-Dicarboxyethyl)-AMP <=> Fumarate + AMP (R01083, EC 4.3.2.2). Catalysed by adenylosuccinate lyase: JTE88_05995.
3. AMP <=> ADP. ATP + AMP <=> 2 ADP (R00127, EC 2.7.4.3). Catalysed by adenylate kinase: JTE88_06920.
4. ADP <=> ATP. ATP + NDP <=> ADP + Nucleoside triphosphate (R00331, EC 2.7.4.6). Catalysed by nucleoside-diphosphate kinase: ndk.

Pyrimidine deoxyribonucleotide biosynthesis, UDP => dTTP (module M00938, partly present)
1. UDP <=> dUDP. Reaction R02018 (nrdE, nrdF), as in step 7 of module M00053.
2. dUDP <=> dUTP. Reaction R02331 (ndk), as in step 8 of module M00053.
3. dUTP => dUMP. Reaction R02100. No gene is listed for this step.
4. dUMP => dTMP. dUMP + 5,10-Methylenetetrahydrofolate <=> Dihydrofolate + dTMP (R02101, EC 2.1.1.45). Catalysed by thymidylate synthase: JTE88_02125.
5. dTMP => dTDP. ATP + dTMP <=> ADP + dTDP (R02094, EC 2.7.4.9). Catalysed by dTMP kinase: JTE88_08390.
6. dTDP <=> dTTP. ATP + dTDP <=> ADP + dTTP (R02093, EC 2.7.4.6). Catalysed by nucleoside-diphosphate kinase: ndk.

Adenine ribonucleotide degradation, AMP => Urate (module M00958, partly present)
1. AMP => IMP. Reaction R00181. No gene is listed for this step.
2. IMP => Inosine. IMP + H2O <=> Inosine + Orthophosphate (R01126, EC 3.1.3.5). Catalysed by 5'-nucleotidase: JTE88_05985; 5'-nucleotidase: JTE88_06145; 5'-nucleotidase / UDP-sugar diphosphatase: JTE88_00105.
3. From the substrate of step 1: AMP => Adenosine. AMP + H2O <=> Adenosine + Orthophosphate (R00183, EC 3.1.3.5). Catalysed by 5'-nucleotidase: JTE88_05985; 5'-nucleotidase: JTE88_06145; 5'-nucleotidase / UDP-sugar diphosphatase: JTE88_00105.
4. Adenosine => Inosine. Adenosine + H2O <=> Inosine + Ammonia (R01560, EC 3.5.4.4). Catalysed by adenosine deaminase: JTE88_07125; purine-nucleoside/S-methyl-5'-thioadenosine phosphorylase / adenosine deaminase: pgeF (JTE88_03335).
5. Inosine <=> Hypoxanthine. Inosine + Orthophosphate <=> Hypoxanthine + alpha-D-Ribose 1-phosphate (R01863, EC 2.4.2.1). Catalysed by purine-nucleoside phosphorylase: JTE88_06380; purine-nucleoside phosphorylase: JTE88_05165; purine-nucleoside/S-methyl-5'-thioadenosine phosphorylase / adenosine deaminase: pgeF.
6. Hypoxanthine => Xanthine. Reaction R01768 or R01769. No gene is listed for this step.
7. Xanthine => Urate. Reaction R02103 or R02107. No gene is listed for this step.

Pyrimidine ribonucleotide biosynthesis, UMP => UDP/UTP,CDP/CTP (module M00052, partly present)
1. UMP <=> UDP. ATP + UMP <=> ADP + UDP (R00158, EC 2.7.4.22). Catalysed by uridylate kinase: JTE88_02910.
2. UDP <=> UTP. ATP + UDP <=> ADP + UTP (R00156, EC 2.7.4.6). Catalysed by nucleoside-diphosphate kinase: ndk.
3. UTP => CTP. Reaction R00571 or R00573. No gene is listed for this step.
4. CTP <=> CDP. ATP + CDP <=> ADP + CTP (R00570, EC 2.7.4.6). Catalysed by nucleoside-diphosphate kinase: ndk.

Guanine ribonucleotide degradation, GMP => Urate (module M00959, partly present)
1. GMP => Guanosine. GMP + H2O <=> Guanosine + Orthophosphate (R01227, EC 3.1.3.5). Catalysed by 5'-nucleotidase: JTE88_05985; 5'-nucleotidase: JTE88_06145; 5'-nucleotidase / UDP-sugar diphosphatase: JTE88_00105.
2. Guanosine <=> Guanine. Guanosine + Orthophosphate <=> Guanine + alpha-D-Ribose 1-phosphate (R02147, EC 2.4.2.1). Catalysed by purine-nucleoside phosphorylase: JTE88_06380; purine-nucleoside phosphorylase: JTE88_05165; purine-nucleoside/S-methyl-5'-thioadenosine phosphorylase / adenosine deaminase: pgeF.
3. Guanine => Xanthine. Reaction R01676. No gene is listed for this step.
4. Xanthine => Urate. Reaction R02103 or R02107. No gene is listed for this step.

Further reactions
Adenine <=> AMP. AMP + Diphosphate <=> Adenine + 5-Phospho-alpha-D-ribose 1-diphosphate (R00190, EC 2.4.2.7). Catalysed by adenine phosphoribosyltransferase: JTE88_04160.
GMP => IMP. IMP + Ammonia + NADP+ <=> GMP + NADPH + H+ (R01134, EC 1.7.1.7). Catalysed by GMP reductase: JTE88_06005.
dGTP => Deoxyguanosine. dGTP + H2O <=> Deoxyguanosine + Triphosphate (R01856, EC 3.1.5.1). Catalysed by dGTPase: JTE88_03420.
dGMP => Deoxyguanosine. dGMP + H2O <=> Deoxyguanosine + Orthophosphate (R01968, EC 3.1.3.5). Catalysed by 5'-nucleotidase: JTE88_05985; 5'-nucleotidase: JTE88_06145; 5'-nucleotidase / UDP-sugar diphosphatase: JTE88_00105.
Deoxyguanosine <=> Guanine. Deoxyguanosine + Orthophosphate <=> Guanine + 2-Deoxy-D-ribose 1-phosphate (R01969, EC 2.4.2.1). Catalysed by purine-nucleoside phosphorylase: JTE88_06380; purine-nucleoside phosphorylase: JTE88_05165.
dGMP <=> dGDP. ATP + dGMP <=> ADP + dGDP (R02090, EC 2.7.4.8). Catalysed by guanylate kinase: gmk.
Uracil => UMP. UMP + Diphosphate <=> Uracil + 5-Phospho-alpha-D-ribose 1-diphosphate (R00966, EC 2.4.2.9). Catalysed by uracil phosphoribosyltransferase: upp (JTE88_08630).
UMP => Uridine. UMP + H2O <=> Uridine + Orthophosphate (R00963, EC 3.1.3.5). Catalysed by 5'-nucleotidase: JTE88_05985; 5'-nucleotidase: JTE88_06145; 5'-nucleotidase / UDP-sugar diphosphatase: JTE88_00105.
Uridine => UMP. ATP + Uridine <=> ADP + UMP (R00964, EC 2.7.1.48). Catalysed by uridine kinase: udk (JTE88_07080).
Uridine => UMP. GTP + Uridine <=> GDP + UMP (R00968, EC 2.7.1.48). Catalysed by uridine kinase: udk.
CMP => Cytidine. CMP + H2O <=> Cytidine + Orthophosphate (R00511, EC 3.1.3.5). Catalysed by 5'-nucleotidase: JTE88_05985; 5'-nucleotidase: JTE88_06145; 5'-nucleotidase / UDP-sugar diphosphatase: JTE88_00105.
Cytidine => CMP. ATP + Cytidine <=> ADP + CMP (R00513, EC 2.7.1.48). Catalysed by uridine kinase: udk.
CMP <=> CDP. ATP + CMP <=> ADP + CDP (R00512, EC 2.7.4.25). Catalysed by CMP/dCMP kinase: cmk (JTE88_04405).
Cytidine => CMP. GTP + Cytidine <=> GDP + CMP (R00517, EC 2.7.1.48). Catalysed by uridine kinase: udk.
Cytidine => Uridine. Cytidine + H2O <=> Uridine + Ammonia (R01878, EC 3.5.4.5). Catalysed by cytidine deaminase: JTE88_06405.
dUMP => dUDP. ATP + dUMP <=> ADP + dUDP (R02098, EC 2.7.4.9). Catalysed by dTMP kinase: JTE88_08390.
dUMP => Deoxyuridine. dUMP + H2O <=> Deoxyuridine + Orthophosphate (R02102, EC 3.1.3.5). Catalysed by 5'-nucleotidase: JTE88_05985; 5'-nucleotidase: JTE88_06145; 5'-nucleotidase / UDP-sugar diphosphatase: JTE88_00105.
Deoxyuridine => dUMP. ATP + Deoxyuridine <=> ADP + dUMP (R02099, EC 2.7.1.21). Catalysed by thymidine kinase: JTE88_03910.
dCMP => Deoxycytidine. dCMP + H2O <=> Deoxycytidine + Orthophosphate (R01664, EC 3.1.3.5). Catalysed by 5'-nucleotidase: JTE88_05985; 5'-nucleotidase: JTE88_06145; 5'-nucleotidase / UDP-sugar diphosphatase: JTE88_00105.
dCMP <=> dCDP. ATP + dCMP <=> ADP + dCDP (R01665, EC 2.7.4.25). Catalysed by CMP/dCMP kinase: cmk.
Deoxycytidine => Deoxyuridine. Deoxycytidine + H2O <=> Deoxyuridine + Ammonia (R02485, EC 3.5.4.5). Catalysed by cytidine deaminase: JTE88_06405.
dCTP => dUTP. dCTP + H2O <=> dUTP + Ammonia (R02325, EC 3.5.4.13). Catalysed by dCTP deaminase: JTE88_00690.
dTMP => Thymidine. dTMP + H2O <=> Thymidine + Orthophosphate (R01569, EC 3.1.3.5). Catalysed by 5'-nucleotidase: JTE88_05985; 5'-nucleotidase: JTE88_06145; 5'-nucleotidase / UDP-sugar diphosphatase: JTE88_00105.
Thymidine => dTMP. ATP + Thymidine <=> ADP + dTMP (R01567, EC 2.7.1.21). Catalysed by thymidine kinase: JTE88_03910.
Thymidine <=> Thymine. Thymidine + Orthophosphate <=> Thymine + 2-Deoxy-D-ribose 1-phosphate (R01570, EC 2.4.2.4). Catalysed by thymidine phosphorylase: JTE88_06400.
dTTP => dTMP. dTTP + H2O <=> dTMP + Diphosphate (R11323, EC 3.6.1.-). Catalysed by nucleoside triphosphate pyrophosphatase: maf (JTE88_07265).
Adenosine <=> Adenine. Adenosine + Orthophosphate <=> Adenine + alpha-D-Ribose 1-phosphate (R01561, EC 2.4.2.1). Catalysed by purine-nucleoside phosphorylase: JTE88_06380; purine-nucleoside phosphorylase: JTE88_05165; purine-nucleoside/S-methyl-5'-thioadenosine phosphorylase / adenosine deaminase: pgeF.
Xanthosine 5'-phosphate => Xanthosine. Xanthosine 5'-phosphate + H2O <=> Xanthosine + Orthophosphate (R02719, EC 3.1.3.5). Catalysed by 5'-nucleotidase: JTE88_05985; 5'-nucleotidase: JTE88_06145; 5'-nucleotidase / UDP-sugar diphosphatase: JTE88_00105.
Xanthosine <=> Xanthine. Xanthosine + Orthophosphate <=> Xanthine + alpha-D-Ribose 1-phosphate (R02297, EC 2.4.2.1). Catalysed by purine-nucleoside phosphorylase: JTE88_06380; purine-nucleoside phosphorylase: JTE88_05165.
ATP => dATP. ATP + Formate <=> dATP + CO2 + H2O (R11634, EC 1.1.98.6). Catalysed by ribonucleoside-triphosphate reductase (formate): JTE88_08410.
GTP => dGTP. GTP + Formate <=> dGTP + CO2 + H2O (R11633, EC 1.1.98.6). Catalysed by ribonucleoside-triphosphate reductase (formate): JTE88_08410.
UTP => UMP. UTP + H2O <=> UMP + Diphosphate (R00662, EC 3.6.1.-). Catalysed by nucleoside triphosphate pyrophosphatase: maf.
UTP => dUTP. UTP + Formate <=> dUTP + CO2 + H2O (R11635, EC 1.1.98.6). Catalysed by ribonucleoside-triphosphate reductase (formate): JTE88_08410.
CTP => CMP. CTP + H2O <=> CMP + Diphosphate (R00515, EC 3.6.1.-). Catalysed by nucleoside triphosphate pyrophosphatase: maf.
CTP => dCTP. CTP + Formate <=> dCTP + CO2 + H2O (R11636, EC 1.1.98.6). Catalysed by ribonucleoside-triphosphate reductase (formate): JTE88_08410.
XTP => Xanthosine 5'-phosphate. XTP + H2O <=> Xanthosine 5'-phosphate + Diphosphate (R02720, EC 3.6.1.66). Catalysed by XTP/dITP diphosphohydrolase: rdgB (JTE88_05645).
dIDP <=> dITP. ATP + dIDP <=> ADP + dITP (R03530, EC 2.7.4.6). Catalysed by nucleoside-diphosphate kinase: ndk.
dITP => 2'-Deoxyinosine 5'-phosphate. dITP + H2O <=> 2'-Deoxyinosine 5'-phosphate + Diphosphate (R03531, EC 3.6.1.66). Catalysed by XTP/dITP diphosphohydrolase: rdgB.
2'-Deoxyinosine 5'-phosphate => Deoxyinosine. 2'-Deoxyinosine 5'-phosphate + H2O <=> Deoxyinosine + Orthophosphate (R12958, EC 3.1.3.5). Catalysed by 5'-nucleotidase: JTE88_05985; 5'-nucleotidase: JTE88_06145; 5'-nucleotidase / UDP-sugar diphosphatase: JTE88_00105.
Deoxyinosine <=> Hypoxanthine. Deoxyinosine + Orthophosphate <=> Hypoxanthine + 2-Deoxy-D-ribose 1-phosphate (R02748, EC 2.4.2.1). Catalysed by purine-nucleoside phosphorylase: JTE88_06380; purine-nucleoside phosphorylase: JTE88_05165.
IDP <=> ITP. ATP + IDP <=> ADP + ITP (R00722, EC 2.7.4.6). Catalysed by nucleoside-diphosphate kinase: ndk.
dAMP <=> dADP. ATP + dAMP <=> ADP + dADP (R01547, EC 2.7.4.3). Catalysed by adenylate kinase: JTE88_06920.
dAMP => Deoxyadenosine. dAMP + H2O <=> Deoxyadenosine + Orthophosphate (R02088, EC 3.1.3.5). Catalysed by 5'-nucleotidase: JTE88_05985; 5'-nucleotidase: JTE88_06145; 5'-nucleotidase / UDP-sugar diphosphatase: JTE88_00105.
Deoxyadenosine => Deoxyinosine. Deoxyadenosine + H2O <=> Deoxyinosine + Ammonia (R02556, EC 3.5.4.4). Catalysed by adenosine deaminase: JTE88_07125.
Deoxyadenosine <=> Adenine. Deoxyadenosine + Orthophosphate <=> Adenine + 2-Deoxy-D-ribose 1-phosphate (R02557, EC 2.4.2.1). Catalysed by purine-nucleoside phosphorylase: JTE88_06380; purine-nucleoside phosphorylase: JTE88_05165.

Modules complete in this genome
Adenine ribonucleotide biosynthesis, IMP => ADP,ATP (M00049)
Guanine ribonucleotide biosynthesis, IMP => GDP,GTP (M00050)
Deoxyribonucleotide biosynthesis, ADP/GDP/CDP/UDP => dATP/dGTP/dCTP/dUTP (M00053)
